One subsystem of Chemical_SBO_model_complete_after_complete_adding_reactions (manuelgloeckler/ncmw), a genome-scale metabolic model of an organism or community that the file does not name: 10 reactions and 9 genes.
The model file names no subsystems; reactions are grouped by the subsystem or pathway that their identifiers have in BiGG, VMH, KEGG or MetaCyc, so a group may be only a fragment of its pathway.

1. D-serine dehydrogenase
   NADP+ + D-Serine <=> 2-Aminomalonate semialdehyde + H+ + NADPH  (cytosol)
   Genes: NP_439579.1

2. L-serine dehydrogenase, EC 1.1.1.276
   NADP+ + L-Serine <=> 2-Aminomalonate semialdehyde + H+ + NADPH  (cytosol)
   Genes: NP_439579.1

3. Glycerate kinase, EC 2.7.1.31
   ATP + (R)-Glycerate => D-Glycerate 2-phosphate + ADP + H+  (cytosol)
   Genes: NP_438264.1

4. Phosphoglycerate dehydrogenase, EC 1.1.1.95
   3-Phospho-D-glycerate + NAD+ => 3-Phosphohydroxypyruvate + H+ + NADH  (cytosol)
   Genes: NP_438626.1

5. Phosphoserine transaminase, EC 2.6.1.52
   3-Phosphohydroxypyruvate + L-Glutamate => 2-Oxoglutarate + O-Phospho-L-serine  (cytosol)
   Genes: NP_439325.1

6. Phosphoserine phosphatase (L-serine), EC 3.1.3.3
   H2O + O-Phospho-L-serine => Phosphate + L-Serine  (cytosol)
   Genes: NP_439193.1

7. Glycine hydroxymethyltransferase, reversible, EC 2.1.2.1
   L-Serine + 5,6,7,8-Tetrahydrofolate <=> Glycine + H2O + 5,10-Methylenetetrahydrofolate  (cytosol)
   Genes: NP_439050.1

8. Glycine C-acetyltransferase, EC 2.3.1.37
   Acetyl-CoA + Glycine <=> L-2-Amino-3-oxobutanoate + CoA  (cytosol)

9. L-serine deaminase, EC 4.3.1.19
   L-Serine => Ammonium + Pyruvate  (cytosol)
   Genes: G_NP_438455_1 or NP_438898.1

10. Phospho-L-serine phosphatase (periplasmic), EC 3.1.3.3
   H2O + O-Phospho-L-serine => Phosphate + L-Serine  (periplasm)
   Genes: NP_438653.1

Subsystem: Glycine and Serine Metabolism